Cholesterol metabolism in Bacteroides fragilis NCTC 9343
Subsystem of AGORA2 Bacteroides fragilis NCTC 9343, a genome-scale metabolic model of Bacteroides fragilis NCTC 9343, version 2.01. It holds 4 reactions and 3 genes.

- Dimethylallyl diphosphate + Isopentenyl diphosphate -> Geranyl diphosphate + Diphosphate in the cytosol. Dimethylallyltranstransferase (EC 2.5.1.1), encoded by (6666666.58860.peg.104 or 6666666.58860.peg.3703) and 6666666.58860.peg.104 and (6666666.58860.peg.104 or 6666666.58860.peg.3703) and (6666666.58860.peg.104 or 6666666.58860.peg.3703). Rhea 22411; KEGG R01658; MetaNetX MNXR97512.
- Geranyl diphosphate + Isopentenyl diphosphate -> Farnesyl diphosphate + Diphosphate in the cytosol. Geranyltranstransferase (EC 2.5.1.10), encoded by (6666666.58860.peg.104 or 6666666.58860.peg.3703) and 6666666.58860.peg.104 and (6666666.58860.peg.104 or 6666666.58860.peg.3703) and (6666666.58860.peg.104 or 6666666.58860.peg.3703). Rhea 19364; KEGG R02003; MetaNetX MNXR99634.
- Farnesyl diphosphate + Isopentenyl diphosphate -> 2-trans,6-trans,10-trans-geranylgeranyl diphosphate(3-) + Diphosphate in the cytosol. Farnesyltranstransferase (EC 2.5.1.29), encoded by 6666666.58860.peg.104 or (6666666.58860.peg.104 or 6666666.58860.peg.3703). MetaNetX MNXR55435.
- Farnesyl diphosphate + Isopentenyl diphosphate -> Diphosphate + trans,trans,cis-Geranylgeranyl diphosphate in the cytosol. Farnesyltranstransferase (Trans, Trans, Cis-Geranylgeranyl Diphosphate-Generating) (EC 2.5.1.-), encoded by 6666666.58860.peg.453. MetaNetX MNXR99666.